One subsystem of Path2Models BMID000000141798, a genome-scale metabolic model of Colwellia psychrerythraea (strain 34H / ATCC BAA-681): 3 reactions and 4 genes.
The model assigns no subsystems; reactions are grouped by the KEGG pathway of their KEGG reaction, so a group may be only a fragment of its pathway. Arrows are two-way because the pipeline did not curate directions.

1. retinol:NAD+ oxidoreductase, EC 1.1.1.1, 1.1.1.105
   H(+) + NADH(2-) + retinal <=> all-trans-retinol + NAD(+)  (intracellular)
   Genes: CPS_0817 or CPS_1431 or CPS_3853

2. retinol: NADP+ oxidoreductase, EC 1.1.1.-, 1.1.1.105, 1.1.1.300
   H(+) + retinal + NADPH <=> all-trans-retinol + NADP(+)  (intracellular)
   Genes: CPS_0817 or CPS_1431 or CPS_3853

3. retinyl-palmitate palmitohydrolase, EC 3.1.1.-, 3.1.1.1, 3.1.1.13, 3.1.1.21, 3.1.1.3, 3.1.1.64
   H2O + all-trans-retinyl palmitate <=> H(+) + palmitate + all-trans-retinol  (intracellular)
   Genes: MetaCyc_GI48_4279_MONOMER

Genes: CPS_0817, CPS_1431, CPS_3853, MetaCyc_GI48_4279_MONOMER

Subsystem: Retinol metabolism